Pathway: Glutathione metabolism - Klebsiella pneumoniae JM45
KEGG pathway kpj00480
Organism: Klebsiella pneumoniae JM45 (Prokaryotes > Bacteria > Enterobacteria > Klebsiella)
Projected from a reference pathway through KEGG orthologs, so not all of it need apply to this organism.
Class: Metabolism > Metabolism of other amino acids

[Glutathione biosynthesis, glutamate => glutathione (module M00118, complete in this genome)]
1) L-Glutamate => gamma-L-Glutamyl-L-cysteine. ATP + L-Glutamate + L-Cysteine <=> ADP + Orthophosphate + gamma-L-Glutamyl-L-cysteine (R00894, EC 6.3.2.2). Catalysed by glutamate---cysteine ligase: N559_1213; glutamate---cysteine ligase / carboxylate-amine ligase: N559_3759.
2) gamma-L-Glutamyl-L-cysteine => Glutathione. ATP + gamma-L-Glutamyl-L-cysteine + Glycine <=> ADP + Orthophosphate + Glutathione (R00497, EC 6.3.2.3). Catalysed by glutathione synthase: N559_0854.

[Further reactions]
- 5-Oxoproline => L-Glutamate. ATP + 5-Oxoproline + 2 H2O <=> ADP + Orthophosphate + L-Glutamate (R00251, EC 3.5.2.9). Catalysed by 5-oxoprolinase (ATP-hydrolysing) subunit A: N559_3603; 5-oxoprolinase (ATP-hydrolysing) subunit B: N559_3605.
- NADPH + Glutathione disulfide => NADP+ + Glutathione. 2 Glutathione + NADP+ <=> Glutathione disulfide + NADPH + H+ (R00115, EC 1.8.1.7). Catalysed by glutathione reductase (NADPH): N559_0288.
- Glutathione => Glutathione disulfide. Hydrogen peroxide + 2 Glutathione <=> Glutathione disulfide + 2 H2O (R00274, EC 1.11.1.9). Catalysed by glutathione peroxidase: N559_2115, N559_3103.
- Glutathione => Cys-Gly + L-Glutamate. Glutathione + H2O <=> Cys-Gly + L-Glutamate (R00494, EC 3.4.19.13). Catalysed by gamma-glutamyltranspeptidase / glutathione hydrolase: N559_0347.
- Cys-Gly => Glycine + L-Cysteine. Cys-Gly + H2O <=> L-Cysteine + Glycine (R00899, EC 3.4.11.1, 3.4.11.2, 3.4.11.23, 3.4.13.-). Catalysed by leucyl aminopeptidase: N559_4625; aminopeptidase N: N559_3313; dipeptidase D: N559_4172; PepB aminopeptidase: N559_1400.
- Glutathione + L-Amino acid => (5-L-Glutamyl)-L-amino acid + Cys-Gly. Glutathione + L-Amino acid <=> Cys-Gly + (5-L-Glutamyl)-L-amino acid (R01262, EC 2.3.2.2). Catalysed by gamma-glutamyltranspeptidase / glutathione hydrolase: N559_0347.
- Spermidine + Glutathione => Glutathionylspermidine. ATP + Glutathione + Spermidine <=> ADP + Orthophosphate + Glutathionylspermidine (R01917, EC 6.3.1.8). Catalysed by glutathionylspermidine amidase/synthetase: N559_0765.
- Glutathionylspermidine => Spermidine + Glutathione. Glutathionylspermidine + H2O <=> Glutathione + Spermidine (R01918, EC 3.5.1.78). Catalysed by glutathionylspermidine amidase/synthetase: N559_0765.
- RX + Glutathione => R-S-Glutathione. RX + Glutathione <=> Halide + R-S-Glutathione (R03522, EC 2.5.1.18). Catalysed by glutathione S-transferase: N559_0287, N559_1562, N559_2313, N559_3461, N559_4160, N559_4832.
- R-S-Glutathione => R-S-Cysteinylglycine + L-Glutamate. R-S-Glutathione + H2O <=> R-S-Cysteinylglycine + L-Glutamate (R03916, EC 2.3.2.2). Catalysed by gamma-glutamyltranspeptidase / glutathione hydrolase: N559_0347.
- R-S-Cysteinylglycine => S-Substituted L-cysteine + Glycine. R-S-Cysteinylglycine + H2O <=> S-Substituted L-cysteine + Glycine (R04951, EC 3.4.11.1, 3.4.11.2, 3.4.11.23, 3.4.13.-). Catalysed by leucyl aminopeptidase: N559_4625; aminopeptidase N: N559_3313; dipeptidase D: N559_4172; PepB aminopeptidase: N559_1400.
- Glutathione <=> Cys-Gly + 5-Oxoproline (R11861, EC 4.3.2.7). Catalysed by glutathione-specific gamma-glutamylcyclotransferase: N559_2050.
- NADP+ => NADPH. Isocitrate + NADP+ <=> 2-Oxoglutarate + CO2 + NADPH + H+ (R00267, EC 1.1.1.42). Catalysed by isocitrate dehydrogenase: N559_3151.
- NADP+ => NADPH. 6-Phospho-D-gluconate + NADP+ <=> D-Ribulose 5-phosphate + CO2 + NADPH + H+ (R01528, EC 1.1.1.44). Catalysed by 6-phosphogluconate dehydrogenase: N559_1763.
- NADP+ => NADPH. beta-D-Glucose 6-phosphate + NADP+ <=> D-Glucono-1,5-lactone 6-phosphate + NADPH + H+ (R02736, EC 1.1.1.363, 1.1.1.49). Catalysed by glucose-6-phosphate 1-dehydrogenase: N559_1893.
- L-Ornithine => Putrescine. L-Ornithine <=> Putrescine + CO2 (R00670, EC 4.1.1.17). Catalysed by ornithine decarboxylase: N559_0836.
- Putrescine => Spermidine. S-Adenosylmethioninamine + Putrescine <=> 5'-Methylthioadenosine + Spermidine (R01920, EC 2.5.1.16). Catalysed by spermidine synthase: N559_4299.
- Cadaverine => Aminopropylcadaverine. S-Adenosylmethioninamine + Cadaverine <=> 5'-Methylthioadenosine + Aminopropylcadaverine (R08359, EC 2.5.1.16). Catalysed by spermidine synthase: N559_4299.

[Other genes on the map]
- [EC:3.4.13.-]

[Compounds on the reference map, across all species]
NADPH; NADP+; Acetyl-CoA; L-Glutamate; Glycine; Glutathione; Ascorbate; L-Ornithine; L-Cysteine; Glutathione disulfide; Putrescine; L-Amino acid; Spermidine; gamma-L-Glutamyl-L-cysteine; Spermine; RX; Cys-Gly; Cadaverine; 5-Oxoproline; Trypanothione; R-S-Glutathione; Trypanothione disulfide; Bis-gamma-glutamylcystine; (5-L-Glutamyl)-L-amino acid; Dehydroascorbate; S-Substituted L-cysteine; S-Substituted N-acetyl-L-cysteine; R-S-Cysteinylglycine; Glutathionylspermidine; Glutathionylspermine; Bis(glutathionyl)spermine; Bis(glutathionyl)spermine disulfide; Aminopropylcadaverine; Glutathionylaminopropylcadaverine; Homotrypanothione; Homotrypanothione disulfide; Tryparedoxin; Tryparedoxin disulfide

[Modules complete in this genome]
- Glutathione biosynthesis, glutamate => glutathione (M00118)

[Related pathways]
- Arginine biosynthesis; Alanine, aspartate and glutamate metabolism; Cysteine and methionine metabolism; Taurine and hypotaurine metabolism; Cyanoamino acid metabolism
